Peptidoglycan biosynthesis in secondary endosymbiont of Heteropsylla cubana
Subsystem of KBase model GCF_000287355.1, a genome-scale metabolic model of secondary endosymbiont of Heteropsylla cubana. It holds 5 reactions and 2 genes.
The model file names no subsystems; reactions are grouped by the subsystem or pathway that their identifiers have in BiGG, VMH, KEGG or MetaCyc, so a group may be only a fragment of its pathway.

1. Undecaprenyl-diphosphate phosphohydrolase (rxn03901_c0), EC 3.6.1.27
   H2O + Bactoprenyl diphosphate → Phosphate + 2 H+ + Undecaprenylphosphate  (cytosol)

2. UDPMurAc(oyl-L-Ala-D-gamma-Glu-L-Lys-D-Ala-D-Ala):undecaprenyl-phosphate phospho-N-acetylmuramoyl-pentapeptide-transferase (rxn03903_c0), EC 2.7.8.13
   Undecaprenylphosphate + UDPMurAc(oyl-L-Ala-D-gamma-Glu-L-Lys-D-Ala-D-Ala) ⇌ UMP + MurAc(oyl-L-Ala-D-gamma-Glu-L-Lys-D-Ala-D-Ala)-diphospho- undecaprenol  (cytosol)
   Genes: A35E_RS01870

3. UDP-N-acetylmuramoyl-L-alanyl-gamma-D-glutamyl-meso-2,6-diaminopimeloyl-D-alanyl-D-alanine:undecaprenyl-phosphate phospho-N-acetylmuramoyl-pentapeptide-transferase (rxn03904_c0), EC 2.7.8.13
   Undecaprenylphosphate + UDP-N-acetylmuramoyl-L-alanyl-D-glutamyl-6-carboxy-L-lysyl-D-alanyl- D-alanine ⇌ UMP + Undecaprenyl-diphospho-N-acetylmuramoyl-L-alanyl-D-glutamyl-meso-2-6-diaminopimeloyl-D-alanyl-D-alanine  (cytosol)
   Genes: A35E_RS01870

4. UDP-N-acetyl-D-glucosamine:undecaprenyl-diphospho-N-acetylmuramoyl-L-alanyl-gamma-D-glutamyl-meso-2,6-diaminopimeloyl-D-alanyl-D-alanine 4-beta-N-acetylglucosaminlytransferase (rxn03408_c0), EC 2.4.1.227
   UDP-N-acetylglucosamine + Undecaprenyl-diphospho-N-acetylmuramoyl-L-alanyl-D-glutamyl-meso-2-6-diaminopimeloyl-D-alanyl-D-alanine ⇌ UDP + Undecaprenyl-diphospho-N-acetylmuramoyl--N-acetylglucosamine-L-ala-D-glu-meso-2-6-diaminopimeloyl-D-ala-D-ala  (cytosol)
   Genes: A35E_RS01855

5. UDP-N-acetyl-D-glucosamine:N-acetyl-alpha-D-muramyl(oyl-L-Ala-gamma-D-Glu-L-Lys-D-Ala-D-Ala)-diphosphoundecaprenol 4-beta-N-acetylglucosaminlytransferase (rxn03933_c0), EC 2.4.1.227
   UDP-N-acetylglucosamine + MurAc(oyl-L-Ala-D-gamma-Glu-L-Lys-D-Ala-D-Ala)-diphospho- undecaprenol ⇌ UDP + Undecaprenyl-diphospho-N-acetylmuramoyl-(N-acetylglucosamine)-L-alanyl-gamma-D-glutamyl-L-lysyl-D-alanyl-D-alanine  (cytosol)
   Genes: A35E_RS01855